Citric acid cycle in Bacillus cereus BAG6O 1
Subsystem of AGORA2 Bacillus cereus BAG6O 1, a genome-scale metabolic model of Bacillus cereus BAG6O 1, version 2.01. It holds 25 reactions and 31 genes.

1. aconitase (half-reaction A, Citrate hydro-lyase) (ACONTa), EC 4.2.1.3
   Citrate <=> cis-Aconitate + H2O  (cytosol)
   Genes: (IEK_RS09800 or WP_000238588.1) and IEK_RS09800
   MetaNetX MNXR443

2. aconitase (half-reaction B, Isocitrate hydro-lyase) (ACONTb), EC 4.2.1.3
   cis-Aconitate + H2O <=> Isocitrate  (cytosol)
   Genes: (IEK_RS09800 or WP_000238588.1) and IEK_RS09800
   MetaNetX MNXR30609

3. isocitrate dehydrogenase NAD irreversible (ICDHxi)
   Isocitrate + NAD+ => 2-Oxoglutarate + CO2 + NADH  (cytosol)

4. 2-oxoglutarate synthase (rev) (OOR2r), EC 1.2.7.3
   CO2 + Reduced ferredoxin + Succinyl-CoA <=> 2-Oxoglutarate + CoA + Oxidized ferredoxin + H+  (cytosol)
   Genes: 1053192.3.1781_14.peg or 1053192.3.1782_15.peg
   MetaNetX MNXR84838

5. 2-oxoglutarate dehydrogenase (r0163c), EC 1.2.4.2
   2-Oxoglutarate + H+ + Thiamine diphosphate => 3-Carboxy-1-hydroxypropyl-ThPP + CO2  (cytosol)
   Genes: 1053192.3.4229_11.peg or 1053192.3.4230_12.peg
   MetaNetX MNXR70375

6. 3-Carboxy-1-hydroxypropyl-ThPP:lipoamide (3CARLPDH), EC 1.2.4.2
   3-Carboxy-1-hydroxypropyl-ThPP + lipoamide <=> S-Succinyldihydrolipoamide + Thiamine diphosphate  (cytosol)
   Genes: 1053192.3.4229_11.peg or 1053192.3.4230_12.peg
   MetaNetX MNXR79613

7. Isocitrate Dehydrogenase (NADP) (ICDHy), EC 1.1.1.42
   Isocitrate + NADP+ => 2-Oxoglutarate + CO2 + NADPH  (cytosol)
   Genes: 1053192.3.5780_7.peg or 1053192.3.940_7.peg

8. Isocitrate lyase (ICL), EC 4.1.3.1
   Isocitrate => glyoxylate + Succinate  (cytosol)
   Genes: 1053192.3.4365_41.peg
   MetaNetX MNXR31733

9. succinate dehydrogenase (SUCD1i)
   FAD + Succinate => FADH2 + Fumarate  (cytosol)
   Genes: (IEK_RS05115 or WP_000676745.1) and (IEK_RS05110 or WP_001053553.1) and IEK_RS05120

10. fumarate reductase (FRD7), EC 1.3.99.1
   Fumarate + Ubiquinol-8 => Ubiquinone-8 + Succinate  (cytosol)

11. succinate dehydrogenase (irreversible) (SUCDi), EC 1.3.5.2
   Ubiquinone-8 + Succinate => Fumarate + Ubiquinol-8  (cytosol)
   Genes: 1053192.3.1018_32.peg or 1053192.3.1019_27.peg or 1053192.3.1020_28.peg
   MetaNetX MNXR69008

12. Fumarase (FUM), EC 4.2.1.2
   Fumarate + H2O <=> L-malate  (cytosol)
   Genes: 1053192.3.3766_36.peg or 1053192.3.4953_34.peg
   Rhea 12463; KEGG R01082; MetaNetX MNXR99705

13. (S)-Malate:FAD oxidoreductase, irreversible (MALFADOi)
   FAD + L-malate => FADH2 + Oxaloacetate  (cytosol)
   Genes: WP_000069153.1 or IEK_RS12680

14. Malate Dehydrogenase (MDH), EC 1.1.1.299, 1.1.1.37
   L-malate + NAD+ <=> H+ + NADH + Oxaloacetate  (cytosol)
   Genes: 1053192.3.941_38.peg
   Rhea 21435; KEGG R00342; MetaNetX MNXR101439

15. ITP oxaloacetate carboxy lyase adding ITP phosphoenolpyruvate forming, irreversible (OAACLi)
   ITP(3-) + Oxaloacetate => CO2 + IDP(3-) + Phosphoenolpyruvate  (cytosol)
   Genes: IEK_RS08385 or WP_000911718.1

16. Oxaloacetate synthase, reversible (OAASr), EC 2.3.3.1, 2.3.3.3, 4.1.3.7
   Citrate + CoA + H+ <=> Acetyl-CoA + H2O + Oxaloacetate  (cytosol)
   Genes: 1053192.3.939.peg
   MetaNetX MNXR1298

17. phosphoenolpyruvate carboxykinase (PPCK), EC 4.1.1.49
   ATP + Oxaloacetate => ADP + CO2 + Phosphoenolpyruvate  (cytosol)
   Genes: IEK_RS03860

18. Malate dehydrogenase (ubiquinone 8 as acceptor) (MDH2), EC 1.1.5.4
   L-malate + Ubiquinone-8 => Oxaloacetate + Ubiquinol-8  (cytosol)
   Genes: 1053192.3.2571_40.peg
   MetaNetX MNXR69427

19. Malate dehydrogenase (menaquinone 8 as acceptor) (MDH3), EC 1.1.5.4
   L-malate + Menaquinone 8 => Menaquinol 8 + Oxaloacetate  (cytosol)
   Genes: 1053192.3.2571_40.peg
   MetaNetX MNXR26688

20. malic enzyme (NAD) (ME1), EC 1.1.1.38
   L-malate + NAD+ => CO2 + NADH + Pyruvate  (cytosol)
   Genes: IEK_RS18345 or WP_002093791.1
   MetaNetX MNXR3470

21. succinate dehydrogenase (irreversible) (menaquinone8) (SUCDimq)
   Menaquinone 8 + Succinate => Fumarate + Menaquinol 8  (cytosol)
   Genes: 1053192.3.1018_32.peg or 1053192.3.1019_27.peg or 1053192.3.1020_28.peg

22. succinyl-CoA synthetase (ADP-forming) (SUCOAS), EC 6.2.1.5
   ATP + CoA + Succinate <=> ADP + phosphate + Succinyl-CoA  (cytosol)
   Genes: 1053192.3.1719_21.peg or 1053192.3.1720_20.peg
   MetaNetX MNXR4958

23. succinyl-CoA:enzyme N6-(dihydrolipoyl)lysine S-succinyltransferase, irreversible (r0556ci)
   dihydrolipoamide + Succinyl-CoA => S-Succinyldihydrolipoamide + CoA  (cytosol)
   Genes: 1053192.3.4229_11.peg or 1053192.3.4230_12.peg

24. Citrate Lyase (CITL), EC 4.1.3.6
   Citrate => Acetate + Oxaloacetate  (cytosol)
   Rhea 10763; KEGG R00362; MetaNetX MNXR96731

25. succinate dehyrdogenase (SUCD4), EC 1.3.99.1
   FADH2 + Ubiquinone-8 <=> FAD + Ubiquinol-8  (cytosol)
   Genes: ((IEK_RS05115 or WP_000676745.1) and IEK_RS05120) or (WP_001053553.1 or IEK_RS05110)
   MetaNetX MNXR84240